D-Glutamine and D-glutamate metabolism in Bartonella tribocorum CIP 105476
Subsystem of KBase model GCF_000196435.1, a genome-scale metabolic model of Bartonella tribocorum CIP 105476. It holds 3 reactions and 3 genes.
The model file names no subsystems; reactions are grouped by the subsystem or pathway that their identifiers have in BiGG, VMH, KEGG or MetaCyc, so a group may be only a fragment of its pathway.

1. UDP-N-acetylmuramate:L-alanine ligase (ADP-forming) (rxn02286_c0), EC 6.3.2.8
   ATP + L-Alanine + UDP-MurNAc => ADP + Phosphate + H+ + UDP-N-acetylmuramoyl-L-alanine  (cytosol)
   Genes: BTR_RS07605

2. UDP-N-acetylmuramoyl-L-alanine:D-glutamate ligase(ADP-forming) (rxn02008_c0), EC 6.3.2.9
   ATP + D-Glutamate + UDP-N-acetylmuramoyl-L-alanine => ADP + Phosphate + H+ + UDP-N-acetylmuramoyl-L-alanyl-D-glutamate  (cytosol)
   Genes: BTR_RS07620

3. glutamate racemase (rxn00193_c0), EC 5.1.1.3
   L-Glutamate <=> D-Glutamate  (cytosol)
   Genes: BTR_RS05485